Lactobacillus plantarum strain Lp998 (Tjmoutinho/Lactobacillus), a genome-scale metabolic model of Lactiplantibacillus plantarum: subsystems with one or two reactions
The model file names no subsystems; reactions are grouped by the subsystem or pathway that their identifiers have in BiGG, VMH, KEGG or MetaCyc, so a group may be only a fragment of its pathway.

- H2O + Isochorismate → Pyruvate + 2,3-Dihydroxy-2,3-dihydrobenzoate in the cytosol. Isochorismate pyruvate-hydrolase (EC 3.3.2.1), encoded by 1590_._484_._peg_._1823.
Subsystem: Biosynthesis of siderophore group nonribosomal peptides

- H2O + NAD + trans-2-Methyl-5-isopropylhexa-2,5-dienal ⇌ NADH + 2 H+ + trans-2-Methyl-5-isopropylhexa-2,5-dienoic acid in the cytosol. trans-2-Methyl-5-isopropylhexa-2,5-dienal dehydrogenase (EC 1.2.1.-), encoded by 1590_._484_._peg_._1357.
- H2O + NAD + cis-2-Methyl-5-isopropylhexa-2,5-dienal ⇌ NADH + 2 H+ + cis-2-Methyl-5-isopropylhexa-2,5-dienoic acid in the cytosol. cis-2-Methyl-5-isopropylhexa-2,5-dienal dehydrogenase (EC 1.2.1.-), encoded by 1590_._484_._peg_._1357.
Subsystem: Limonene and pinene degradation

- S-Ribosylhomocysteine → Homocysteine + 4-5-dihydroxy-2-3-pentanedione in the cytosol. S-ribosylhomocysteine lyase (EC 4.4.1.21), encoded by 1590_._484_._peg_._274.
Subsystem: S-adenosyl-L-methionine cycle I

- H2O + H+ + Guanosine ⇌ NH3 + Xanthosine in the cytosol. Guanosine aminohydrolase (EC 3.5.4.15), encoded by 1590_._484_._peg_._1372.
Subsystem: superpathway of purines degradation in plants

- Putrescine + Spermidine ⇌ 1,3-Propanediamine + Homospermidine in the cytosol. Spermidine:putrescine 4-aminobutyltransferase (propane-1,3-diamine-forming) (EC 2.5.1.44, 2.5.1.45), encoded by 1590_._484_._peg_._1313.
Subsystem: homospermidine biosynthesis

- H2O + PPi → 2 Phosphate + H+ in the cytosol. diphosphate phosphohydrolase (EC 3.6.1.1), encoded by 1590_._484_._peg_._1668.
Subsystem: (aminomethyl)phosphonate degradation

- 2 Putrescine ⇌ NH3 + Homospermidine in the cytosol. Putrescine:putrescine 4-aminobutyltransferase (ammonia-forming) (EC 2.5.1.44), encoded by 1590_._484_._peg_._1313.
Subsystem: Tropane, piperidine and pyridine alkaloid biosynthesis

- NAD + 2-Deoxy-D-gluconate ⇌ NADH + H+ + 3-Dehydro-2-deoxy-D-gluconate in the cytosol. 2-deoxy-D-gluconate 3-dehydrogenase (EC 1.1.1.125), encoded by 1590_._484_._peg_._1534.
Subsystem: 2-deoxy-D-glucose 6-phosphate degradation

- H2O + Inositol 1-phosphate → Phosphate + L-Inositol in the cytosol. 1D-myo-Inositol 1-phosphate phosphohydrolase (EC 3.1.3.25), encoded by 1590_._484_._peg_._314.
- H2O + Inositol 4-phosphate → Phosphate + L-Inositol in the cytosol. 1D-myo-Inositol 4-phosphate phosphohydrolase (EC 3.1.3.25), encoded by 1590_._484_._peg_._314.
Subsystem: Inositol phosphate metabolism

- H2O + NAD + beta-Alanopine ⇌ NADH + Pyruvate + H+ + beta-Alanine in the cytosol. N-(D-1-carboxyethyl)-beta-alanine:NAD+ oxidoreductase (beta-alanine-forming) (EC 1.5.1.26), encoded by 1590_._484_._peg_._556.
Subsystem: pyruvate fermentation to opines

- H2O + 2 H+ + Citrulline ⇌ CO2 + NH3 + Ornithine in the cytosol. L-Citrulline N5-carbamoyldihydrolase (EC 3.5.1.20), encoded by 1590_._484_._peg_._1356 or 1590_._484_._peg_._1568 or 1590_._484_._peg_._671.
Subsystem: L-proline biosynthesis II (from arginine)

- UDP-N-acetyl-D-mannosamine + Undecaprenyl diphospho N-acetyl-glucosamine ⇌ UDP + N-Acetyl-beta-D-mannosaminyl-1,4-N-acetyl-D- glucosaminyldiphosphoundecaprenol in the cytosol. UDP-N-acetyl-D-mannosamine:N-acetyl-beta-D-glucosaminyldiphosphoundecaprenol beta-1,4-N-acetylmannosaminyltransferase (EC 2.4.1.187), encoded by 1590_._484_._peg_._779.
Subsystem: poly(ribitol phosphate) wall teichoic acid biosynthesis I (B. subtilis)

- 2 Sucrose ⇌ D-Glucose + 1F-beta-D-Fructosylsucrose in the cytosol. sucrose:sucrose 1'-beta-D-fructosyltransferase (EC 2.4.1.99), encoded by 1590_._484_._peg_._1200 or 1590_._484_._peg_._780.
Subsystem: fructan biosynthesis

- Glycerol [cytosol] ⇌ Glycerol [extracellular]. glycerol transport in/out via diffusion reversible, encoded by 1590_._484_._peg_._115 or 1590_._484_._peg_._1477 or 1590_._484_._peg_._213 or 1590_._484_._peg_._80 or 1590_._484_._peg_._998.
Subsystem: glycerol degradation I

- ATP + Dephospho-CoA ⇌ Adenine + 2'-(5''-triphosphoribosyl)-3'-dephospho-CoA in the cytosol. ATP:3'-dephospho-CoA 5-triphosphoribosyltransferase (EC 2.4.2.52, 2.7.8.25), encoded by 1590_._484_._peg_._2377.
Subsystem: citrate lyase activation

- L-Arginine + Glyceraldehyde3-phosphate ⇌ Phosphate + H+ + L-N2-(2-Carboxyethyl)arginine in the cytosol. rxn03762 (EC 2.5.1.66), encoded by 1590_._484_._peg_._2014 or 1590_._484_._peg_._2365.
Subsystem: Clavulanic acid biosynthesis

- H2O + Acetyl-CoA + Acetoacetyl-CoA → CoA + H+ + HMG-CoA in the cytosol. acetyl-CoA:acetoacetyl-CoA C-acetyltransferase (thioester-hydrolysing, carboxymethyl-forming) (EC 2.3.3.10, 4.1.3.5), encoded by 1590_._484_._peg_._383.
Subsystem: Synthesis and degradation of ketone bodies

- 2 GSH + 15(S)-HPETE ⇌ H2O + Oxidized glutathione + 15(S)-HETE in the cytosol. Glutathione: 15-HPETE oxidoreductase (EC 1.11.1.9), encoded by 1590_._484_._peg_._3040.
- 2 GSH + 5(S)-HPETE ⇌ H2O + Oxidized glutathione + 5-HETE in the cytosol. Glutathione: 5-HPETE oxidoreductase (EC 1.11.1.9), encoded by 1590_._484_._peg_._3040.
Subsystem: Arachidonic acid metabolism

- CMP + 2 H+ + Plasmenylethanolamine ⇌ CDPethanolamine + 1-Alkenyl-2-acylglycerol in the cytosol. rxn07261 (EC 2.7.8.1), encoded by 1590_._484_._peg_._1102.
- CDPethanolamine + 1-Alkyl-2-acylglycerol ⇌ CMP + 2 H+ + 1-Alkyl-2-acylglycerophosphoethanolamine in the cytosol. CDPethanolamine:1-alkyl-2-acylglycerol ethanolaminephosphotransferase (EC 2.7.8.1), encoded by 1590_._484_._peg_._1102.
Subsystem: Ether lipid metabolism

- ATP + Lipoate ⇌ PPi + Lipoyl-AMP in the cytosol. ATP:lipoate adenylyltransferase (EC 2.7.7.63), encoded by 1590_._484_._peg_._1235 or 1590_._484_._peg_._1306.
Subsystem: Lipoic acid metabolism

- UDP-galactose + Undecaprenylphosphate ⇌ UMP + alpha-D-Galactosyl-diphosphoundecaprenol in the cytosol. UDP galactose:undecaprenyl-phosphate galactose phosphotransferase (EC 2.7.8.6), encoded by 1590_._484_._peg_._2502 or 1590_._484_._peg_._348.
Subsystem: succinoglycan biosynthesis

- H2O + NAD + 1-Hydroxy-2-naphthaldehyde ⇌ NADH + 2 H+ + 1-Hydroxy-2-naphthoate in the cytosol. rxn03921 (EC 1.2.1.-), encoded by 1590_._484_._peg_._1357.
- H2O + NAD + o-Formylbenzoic acid ⇌ NADH + 2 H+ + Phthalate in the cytosol. 2-formylbenzoate:NAD+ oxidoreductase (EC 1.2.1.78), encoded by 1590_._484_._peg_._1357.
Subsystem: Polycyclic aromatic hydrocarbon degradation

- NAD + trans-3-Chloro-2-propene-1-ol ⇌ NADH + H+ + 3-Chloroallyl aldehyde in the cytosol. trans-3-Chloro-2-propene-1-ol:NAD+ oxidoreductase (EC 1.1.1.1), encoded by 1590_._484_._peg_._1041 or 1590_._484_._peg_._1818 or 1590_._484_._peg_._3218 or 1590_._484_._peg_._703 or 1590_._484_._peg_._884.
- NAD + cis-3-Chloro-2-propene-1-ol ⇌ NADH + H+ + cis-3-Chloroallyl aldehyde in the cytosol. cis-3-Chloro-2-propene-1-ol:NAD+ oxidoreductase (EC 1.1.1.1), encoded by 1590_._484_._peg_._1041 or 1590_._484_._peg_._1818 or 1590_._484_._peg_._3218 or 1590_._484_._peg_._703 or 1590_._484_._peg_._884.
Subsystem: Chloroalkane and chloroalkene degradation

- S-Adenosyl-L-methionine + Apigenin ⇌ S-Adenosyl-homocysteine + H+ + Acacetin in the cytosol. S-Adenosyl-L-methionine:5,7,4'-trihydroxyflavone 4'-O-methyltransferase (EC 2.1.1.75), encoded by 1590_._484_._peg_._2211 or 1590_._484_._peg_._3027.
Subsystem: Flavone and flavonol biosynthesis

- ACTN ⇌ (S)-Acetoin in the cytosol. (R)-Acetoin racemase (EC 5.1.2.4), encoded by 1590_._484_._peg_._1857.
Subsystem: Butanoate metabolism

- Isopentenyldiphosphate + Farnesyldiphosphate → PPi + H+ + trans,trans,cis-Geranylgeranyl diphosphate in the cytosol. Farnesyl diphosphate:Isopentenyl diphosphate farnesyl cistransferase (EC 2.5.1.-), encoded by 1590_._484_._peg_._397.
Subsystem: rubber biosynthesis

- H2O + NADP + Nitrite ⇌ NADPH + H+ + Nitrate in the cytosol. nitrite:NADP+ oxidoreductase (EC 1.7.1.2, 1.7.1.3), encoded by 1590_._484_._peg_._2753.
Subsystem: Nitrogen metabolism

- DMAPP + Leachianone G ⇌ PPi + H+ + Sophoraflavanone G in the cytosol. dimethylallyl-diphosphate:leachianone-G 2''-dimethylallyltransferase (EC 2.5.1.71), encoded by 1590_._484_._peg_._1897.
Subsystem: sophoraflavanone G biosynthesis

- NAD + Galactitol 1-phosphate ⇌ NADH + L-Tagatose 6-phosphate in the cytosol. galactitol-1-phosphate:NAD+ oxidoreductase (EC 1.1.1.251), encoded by 1590_._484_._peg_._1577.
Subsystem: galactitol degradation

- Phosphoenolpyruvate + Glycerone ⇌ Pyruvate + Glycerone-phosphate in the cytosol. Phosphoenolpyruvate:glycerone phosphotransferase (EC 2.7.1.121), encoded by 1590_._484_._peg_._79 or 1590_._484_._peg_._79 or 1590_._484_._peg_._78 or (1590_._484_._peg_._76 or 1590_._484_._peg_._77).
Subsystem: glycerol degradation V

- NAD + 1-Alcohol ⇌ NADH + H+ + RCHO in the cytosol. primary_alcohol:NAD+ oxidoreductase (EC 1.1.1.1, 1.1.1.71), encoded by 1590_._484_._peg_._1041 or 1590_._484_._peg_._1818 or 1590_._484_._peg_._3218 or 1590_._484_._peg_._703 or 1590_._484_._peg_._884.
- 2 Acetyl-CoA → CoA + Acetoacetyl-CoA in the cytosol. Acetyl-CoA:acetyl-CoA C-acetyltransferase (EC 2.3.1.9), no gene assigned.
Subsystem: Fatty Acid Degradation

- NAD + 6-Phospho-D-gluconate ⇌ NADH + CO2 + D-Ribulose5-phosphate in the cytosol. rxn11040 (EC 1.1.1.343, 1.1.1.44), encoded by 1590_._484_._peg_._1624 or 1590_._484_._peg_._1932.
Subsystem: heterolactic fermentation

- ADP [cytosol] + Phosphate [cytosol] + 4 H+ [extracellular] ⇌ H2O [cytosol] + ATP [cytosol] + 3 H+ [cytosol]. F(1)-ATPase (EC 3.6.3.14, 7.1.2.2), encoded by 1590_._484_._peg_._2366 and 1590_._484_._peg_._2367 and 1590_._484_._peg_._2368 and 1590_._484_._peg_._2369.
Subsystem: ATP biosynthesis

- L-Alanine ⇌ D-Alanine in the cytosol. alanine racemase (EC 5.1.1.1), encoded by 1590_._484_._peg_._2002 or 1590_._484_._peg_._1947.
- ATP + 2 D-Alanine → ADP + Phosphate + H+ + Ala-Ala in the cytosol. D-AlanineD-Alanine ligase (ADP-forming) (EC 6.3.2.4), no gene assigned.
Subsystem: D-Alanine metabolism

- L-Malate ⇌ H2O + Fumarate in the cytosol. (S)-malate hydro-lyase (fumarate-forming) (EC 4.2.1.2), encoded by 1590_._484_._peg_._157.
Subsystem: Citrate cycle (TCA cycle)

- CTP + KDO → PPi + H+ + CMP-KDO in the cytosol. CTP:3-deoxy-D-manno-octulosonate cytidylyltransferase (EC 2.7.7.38), encoded by 1590_._484_._peg_._398.
Subsystem: Lipopolysaccharide biosynthesis

- D-Lactate + Ubiquinone-8 → Pyruvate + Ubiquinol-8 in the cytosol. D-lactate dehydrogenase (EC 1.1.-.-, 1.1.2.4, 1.1.5.-), encoded by 1590_._484_._peg_._2839 or 1590_._484_._peg_._391.
Subsystem: superpathway of methylglyoxal degradation

- NADH + H+ + Ubiquinone-8 → NAD + Ubiquinol-8 in the cytosol. dihydronicotinamide adenine dinucleotide-coenzyme Q reductase (EC 1.6.5.2, 1.6.5.3, 1.6.5.9), encoded by 1590_._484_._peg_._1058.
Subsystem: aerobic respiration I (cytochrome c)

- H2O + 2'-Hydroxybiphenyl-2-sulfinate ⇌ Sulfite + 2-Biphenylol in the cytosol. 2'-hydroxybiphenyl-2-sulfinate sulfohydrolase (EC 3.13.1.3), encoded by 1590_._484_._peg_._10 or 1590_._484_._peg_._1473 or 1590_._484_._peg_._83.
Subsystem: dibenzothiophene desulfurization

- H2O + 3-Ketolactose ⇌ beta-D-Glucose + 3-Keto-beta-D-galactose in the cytosol. 3-Ketolactose galactohydrolase (EC 3.2.1.23), encoded by 1590_._484_._peg_._1504 or 1590_._484_._peg_._1505.
Subsystem: lactose degradation II

- Violaxanthin ⇌ Neoxanthin in the cytosol. violaxanthin-neoxanthin isomerase (epoxide-opening) (EC 5.3.99.9), encoded by 1590_._484_._peg_._2207 or 1590_._484_._peg_._2541.
- 9'-cis-Neoxanthin ⇌ 9-cis-Violaxanthin in the cytosol. violaxanthin-neoxanthin isomerase (epoxide-opening) (EC 5.3.99.9), encoded by 1590_._484_._peg_._2207 or 1590_._484_._peg_._2541.
Subsystem: Carotenoid biosynthesis

- (Z)-Phenylacetaldehyde oxime ⇌ H2O + Benzyl cyanide in the cytosol. (Z)-phenylacetaldehyde-oxime hydro-lyase (EC 4.99.1.7), encoded by 1590_._484_._peg_._2002.
Subsystem: Cyanoamino acid metabolism

- Isopentenyldiphosphate + Geranylgeranyl diphosphate → PPi + H+ + pendp in the cytosol. geranylgeranyl-diphosphate:isopentenyl-diphosphate transtransferase (EC 2.5.1.81), encoded by (1590_._484_._peg_._174 or 1590_._484_._peg_._2998) or 1590_._484_._peg_._2999.
Subsystem: ophiobolin F biosynthesis

- NADH + H+ + Chloral hydrate ⇌ H2O + NAD + Trichloroethanol in the cytosol. Trichloroethanol:NAD+ oxidoreductase (EC 1.1.1.1), encoded by 1590_._484_._peg_._1041 or 1590_._484_._peg_._1818 or 1590_._484_._peg_._3218 or 1590_._484_._peg_._703 or 1590_._484_._peg_._884.
Subsystem: Metabolism of xenobiotics by cytochrome P450

- Phosphate + H+ + GDP-L-galactose ⇌ GDP + L-Galactose 1-phosphate in the cytosol. rxn07493 (EC 2.7.7.-, 2.7.7.69), encoded by 1590_._484_._peg_._552.
Subsystem: Ascorbate and aldarate metabolism

- CMP-N-acetylneuraminate + GM3 ⇌ CMP + H+ + GD3 in the cytosol. CMP-N-acetylneuraminate:alpha-N-acetylneuraminyl-2,3-beta-D-galactoside alpha-2,8-N-acetylneuraminyltransferase (EC 2.4.99.8), encoded by 1590_._484_._peg_._1875.
- H2O + GM1 ⇌ Galactose + GM2 in the cytosol. D-Galactosyl-N-acetyl-D-galactosaminyl-(N-acetylneuraminyl)-D- galactosyl-D-glucosylceramide galactohydrolase (EC 3.2.1.23), encoded by 1590_._484_._peg_._1504 or 1590_._484_._peg_._1505.
Subsystem: Glycosphingolipid biosynthesis - ganglio series

- H+ + 4-Carboxymuconolactone → CO2 + 3-oxoadipate-enol-lactone in the cytosol. 4-Carboxymuconolactone carboxy-lyase (EC 4.1.1.44), encoded by 1590_._484_._peg_._3236.
- H2O + NAD + CO2 + Quinol → NADH + O2 + 2 H+ + 4-Hydroxybenzoate in the cytosol. 4-hydroxybenzoate,NADH:oxygen oxidoreductase (1-hydroxylating, decarboxylating) (EC 1.14.13.64), no gene assigned.
Subsystem: Benzoate degradation

- Homocysteine + S-Methyl-L-methionine ⇌ 2 L-Methionine + H+ in the cytosol. S-methylmethionine homocysteine transmethylase (EC 2.1.1.10), encoded by 1590_._484_._peg_._127.
Subsystem: L-methionine salvage from L-homocysteine

- ATP + DMAPP ⇌ PPi + H+ + Isopentenyl-ATP in the cytosol. 2-Isopentenyl-diphosphate:ATP delta2-isopentenyltransferase (EC 2.5.1.-, 2.5.1.112), encoded by 1590_._484_._peg_._2774.
- ADP + DMAPP ⇌ PPi + H+ + Isopentenyl-ADP in the cytosol. 2-Isopentenyl-diphosphate:ADP delta2-isopentenyltransferase (EC 2.5.1.-, 2.5.1.112), encoded by 1590_._484_._peg_._2774.
Subsystem: Zeatin biosynthesis

- NADPH + H+ + N2-Acetyl-L-aminoadipyl-delta-phosphate → NADP + Phosphate + N2-Acetyl-L-aminoadipate semialdehyde in the cytosol. rxn04658 (EC 1.2.1.-), encoded by 1590_._484_._peg_._1357.
Subsystem: L-lysine biosynthesis V

- Farnesyldiphosphate ⇌ PPi + H+ + alpha-Farnesene in the cytosol. (2E,6E)-farnesyl-diphosphate lyase [(3E,6E)-alpha-farnesene-forming] (EC 4.2.3.46), encoded by 1590_._484_._peg_._411.
Subsystem: Sesquiterpenoid and triterpenoid biosynthesis

- PRPP + 5-FU ⇌ PPi + 5-Fluorouridine monophosphate in the cytosol. 5-fluorouridine monophosphate:diphosphate phospho-alpha-D-ribosyl-transferase (EC 2.4.2.10), encoded by 1590_._484_._peg_._1244.
- H2O + H+ + 5'-Deoxy-5-fluorocytidine ⇌ NH3 + Doxifluridine in the cytosol. 5'-deoxy-5-fluorocytidine aminohydrolase (EC 3.5.4.5), encoded by 1590_._484_._peg_._1878.
Subsystem: Drug metabolism - other enzymes

- H2O + Acrylamide → NH3 + Acrylate in the cytosol. AMID5 (EC 3.5.1.4), encoded by 1590_._484_._peg_._2067.
Subsystem: Styrene degradation

- CO2 + 2-Oxobutyrate ⇌ H+ + Methyloxaloacetate in the cytosol. methyloxaloacetate carboxy-lyase (2-oxobutanoate-forming) (EC 4.1.1.3), encoded by 1590_._484_._peg_._1759.
Subsystem: C5-Branched dibasic acid metabolism

- O2 + 2 p-hydroxyphenylpyruvate ⇌ 2 CO2 + 2 4-Hydroxyphenylacetate in the cytosol. 4-Hydroxyphenylpyruvate:oxygen oxidoreductase (decarboxylating) (EC 1.2.3.13), encoded by 1590_._484_._peg_._1317 or 1590_._484_._peg_._1606 or 1590_._484_._peg_._1608 or 1590_._484_._peg_._2819 or 1590_._484_._peg_._2821.
- NAD + 3,4-Dihydroxyphenylethyleneglycol ⇌ NADH + H+ + 3,4-Dihydroxymandelaldehyde in the cytosol. 3,4-Dihydroxyphenylethyleneglycol:NAD+ oxidoreductase (EC 1.1.1.1), encoded by 1590_._484_._peg_._1041 or 1590_._484_._peg_._1818 or 1590_._484_._peg_._3218 or 1590_._484_._peg_._703 or 1590_._484_._peg_._884.
Subsystem: Tyrosine metabolism

- ATP + Sedoheptulose7-phosphate ⇌ ADP + H+ + Sedoheptulose 1,7-bisphosphate in the cytosol. ATP:Sedoheptulose 7-phosphate 1-phosphotransferase (EC 2.7.1.11), encoded by 1590_._484_._peg_._531 or (1590_._484_._peg_._133 or 1590_._484_._peg_._2957).
Subsystem: sedoheptulose bisphosphate bypass

- NADP + D-glucose-6-phosphate ⇌ NADPH + H+ + 6-phospho-D-glucono-1-5-lactone in the cytosol. D-glucose-6-phosphate:NADP+ 1-oxidoreductase (EC 1.1.1.363, 1.1.1.49), encoded by 1590_._484_._peg_._1277.
Subsystem: pentose phosphate pathway (oxidative branch) I

- D-Arabinonate ⇌ H2O + 2-Dehydro-3-deoxy-D-xylonate in the cytosol. D-Arabinonate hydro-lyase (EC 4.2.1.5), encoded by 1590_._484_._peg_._55.
Subsystem: superpathway of pentose and pentitol degradation

- NADP + 2 PPi + H+ + Supraene → NADPH + 2 Farnesyldiphosphate in the cytosol. Squalene synthase (EC 2.5.1.21), no gene assigned.
Subsystem: superpathway of ergosterol biosynthesis I

- UDP-N-acetylglucosamine + Undecaprenylphosphate → UMP + Undecaprenyl diphospho N-acetyl-glucosamine in the cytosol. UDP-N-acetyl-D-glucosamine:undecaprenyl-phosphate N-acetyl-D-glucosamine phosphotransferase (EC 2.7.8.33), no gene assigned.
Subsystem: enterobacterial common antigen biosynthesis

- NAD + CoA + 4MOP → NADH + CO2 + Isovaleryl-CoA in the cytosol. 4-methyl-2-oxopentanoate:NAD+ oxidoreductase (CoA-mehtylpropanoylating) (EC 1.2.1.25), no gene assigned.
Subsystem: L-leucine degradation I

- NAD + CoA + 3MOP → NADH + CO2 + 2-Methylbutyryl-CoA in the cytosol. (S)-3-methyl-2-oxopentanoate:NAD+ 2-oxidoreductase (CoA-methylbutanoylating) (EC 1.2.1.-, 1.2.1.25), no gene assigned.
Subsystem: L-isoleucine degradation I